One subsystem of EMBL GEMs Clostridioides difficile 630, a genome-scale metabolic model of Clostridioides difficile 630: 3 reactions and 2 genes.
The model file names no subsystems; reactions are grouped by the subsystem or pathway that their identifiers have in BiGG, VMH, KEGG or MetaCyc, so a group may be only a fragment of its pathway.

1. L-2,3,4,5-tetrahydrodipicolinate N2-acetyltransferase, EC 2.3.1.89
   Acetyl-CoA + H2O + 2,3,4,5-Tetrahydrodipicolinate -> CoA + N-Acetyl-L-2-amino-6-oxopimelate  (cytosol)
   Genes: YP_001089744.1

2. E N-acetyl-L,L-diaminopimelate aminotransferase, EC 2.6.1.-
   L-Glutamate + N-Acetyl-L-2-amino-6-oxopimelate <-> 2-Oxoglutarate + N6-Acetyl-LL-2,6-diaminoheptanedioate  (cytosol)

3. N-acetyl-L,L-diaminopimelate deacetylase, EC 3.5.1.47
   H2O + N6-Acetyl-LL-2,6-diaminoheptanedioate <-> LL-2,6-Diaminoheptanedioate + Acetate  (cytosol)
   Genes: YP_001087002.1

Subsystem: Lysine biosynthesis